One subsystem of HepG2model (SysBioChalmers/EnzymeConstrained_humanModels), a genome-scale metabolic model of Homo sapiens: 21 reactions and 19 genes.

1. HMR_3989, EC 3.2.1.20
   H2O + maltose => 2 glucose  (extracellular)
   Genes: CAPN3 or GAA or GANC

2. HMR_4122, EC 1.1.1.22
   H2O + 2 NAD+ + UDP-glucose => 2 H+ + 2 NADH + UDP-glucuronate  (cytosol)
   Genes: UGDH

3. HMR_4837, EC 3.2.1.28
   H2O + trehalose => 2 glucose  (extracellular)
   Genes: PGGHG

4. HMR_9727, EC 2.4.1.11
   UDP-glucose => UDP + glycogen  (cytosol)
   Genes: GYS1 or PPP1R3C

5. HMR_8568, EC 3.2.1.1
   H2O + maltodecaose => fructose + maltononaose  (cytosol)
   Genes: LYZL1 or AMY1B or AMY1C or AMY1A or AMY2B or AMY2A

6. Alpha-Amylase, EC 3.2.1.1
   2 H2O + maltononaose => 2 fructose + maltoheptaose  (cytosol)
   Genes: LYZL1 or AMY1B or AMY1C or AMY1A or AMY2B or AMY2A

7. Alpha-Amylase, EC 3.2.1.1
   H2O + maltoheptaose => fructose + maltohexaose  (cytosol)
   Genes: LYZL1 or AMY1B or AMY1C or AMY1A or AMY2B or AMY2A

8. Alpha-Amylase, EC 3.2.1.1
   H2O + maltohexaose => fructose + maltopentaose  (cytosol)
   Genes: LYZL1 or AMY1B or AMY1C or AMY1A or AMY2B or AMY2A

9. Alpha-Amylase, EC 3.2.1.1
   H2O + maltopentaose => fructose + maltotetraose  (cytosol)
   Genes: LYZL1 or AMY1B or AMY1C or AMY1A or AMY2B or AMY2A

10. Alpha-Amylase, EC 3.2.1.1
   H2O + maltotetraose => fructose + maltotriose  (cytosol)
   Genes: LYZL1 or AMY1B or AMY1C or AMY1A or AMY2B or AMY2A

11. HMR_8591, EC 3.2.1.20
   H2O + maltotriose => glucose + maltose  (cytosol)
   Genes: GANC

12. HMR_8587, EC 3.2.1.20
   H2O + maltose => 2 glucose  (cytosol)
   Genes: GANC

13. HMR_8592, EC 3.2.1.20
   H2O + maltotriose => glucose + maltose  (lysosome)
   Genes: GAA

14. HMR_8589, EC 3.2.1.20
   H2O + maltose => 2 glucose  (lysosome)
   Genes: GAA

15. HMR_5395, EC 2.4.1.186
   glycogenin + 8 UDP-glucose => glycogenin G8 + 8 UDP  (cytosol)
   Genes: GYG2 or GYG1

16. HMR_5396, EC 2.4.1.11
   glycogenin G8 + 3 UDP-glucose => glycogenin G11 + 3 UDP  (cytosol)
   Genes: GYG2 or GYS1 or GYG1

17. HMR_5397, EC 2.4.1.18
   glycogenin G11 => glycogenin G4G7  (cytosol)
   Genes: GBE1

18. HMR_5398, EC 2.4.1.1
   glycogenin G4G7 + 3 Pi => 3 glucose-1-phosphate + glycogenin G4G4  (cytosol)
   Genes: PYGL or PYGB

19. HMR_5399, EC 2.4.1.25
   glycogenin G4G4 => glycogenin G7G1  (cytosol)
   Genes: AGL

20. HMR_5400, EC 3.2.1.33
   glycogenin G7G1 + H2O => glucose + glycogenin G7  (cytosol)
   Genes: AGL

21. HMR_5401, EC 2.4.1.1
   glycogenin G7 + 7 Pi => 7 glucose-1-phosphate + glycogenin  (cytosol)
   Genes: PYGL or PYGB

Genes: CAPN3, GAA, GANC, UGDH, PGGHG, GYG2, GYG1, GYS1, PPP1R3C, GBE1, PYGL, PYGB, AGL, LYZL1, AMY1B, AMY1C, AMY1A, AMY2B, AMY2A

Subsystem: Starch and sucrose metabolism